One subsystem of GCF_001421965 (apachecolab/GEM-Generation-Pipeline), a genome-scale metabolic model of an organism or community that the file does not name: 3 reactions and 4 genes.
The model file names no subsystems; reactions are grouped by the subsystem or pathway that their identifiers have in BiGG, VMH, KEGG or MetaCyc, so a group may be only a fragment of its pathway.

1. Fatty acid  CoA ligase  tetradecanoate
   ATP + Coenzyme A + Tetradecanoate (n-C14:0) → AMP + Diphosphate + Tetradecanoyl-CoA (n-C14:0CoA)  (cytosol)
   Genes: WP_055995802.1 or WP_055997052.1

2. HBCH
   (S)-3-Hydroxybutanoyl-CoA + 4 H+ → Crotonyl-CoA + H2O  (cytosol)
   Genes: WP_055998298.1

3. R hydroxy acyl CoA thioesterase  C40
   (R)-3-Hydroxybutyryl-CoA + H2O → (R)-3-Hydroxybutanoate + Coenzyme A + H+  (cytosol)
   Genes: WP_200910764.1

Genes: WP_055995802.1, WP_055997052.1, WP_055998298.1, WP_200910764.1

Subsystem: Fatty Acid Degradation